Methylglyoxal Metabolism in Odoribacter laneus YIT 12061
Subsystem of EMBL GEMs Odoribacter laneus YIT 12061, a genome-scale metabolic model of Odoribacter laneus YIT 12061. It holds 4 reactions and 8 genes.
The model file names no subsystems; reactions are grouped by the subsystem or pathway that their identifiers have in BiGG, VMH, KEGG or MetaCyc, so a group may be only a fragment of its pathway.

reaction | equation | compartment | EC | gene rule | PMID
MGSA: Methylglyoxal synthase | Dihydroxyacetone phosphate => Methylglyoxal + Phosphate | cytosol | 4.2.3.3 | HMPREF9449_RS07360 [WP_009136626_1] or HMPREF9449_RS14480 [WP_009138016_1] (can also be spontaneous) | -
ALR2: Aldose reductase (methylglyoxal) | H+ + Methylglyoxal + NADPH => Acetol + NADP+ | cytosol | 1.1.1.- | HMPREF9449_RS00360 [WP_009135226_1] or HMPREF9449_RS12640 [WP_009137652_1] or HMPREF9449_RS14390 [WP_009138000_1] | -
LGTHL: Lactoylglutathione lyase | Reduced glutathione + Methylglyoxal => (R)-S-Lactoylglutathione | cytosol | 4.4.1.5 | HMPREF9449_RS09240 [WP_009136990_1] | -
GLYOX: Hydroxyacylglutathione hydrolase | H2O + (R)-S-Lactoylglutathione => Reduced glutathione + H+ + D-Lactate | cytosol | 3.1.2.6 | HMPREF9449_RS00575 [WP_009135272_1] or HMPREF9449_RS06455 [WP_009136444_1] | -